One subsystem of Path2Models BMID000000142090, a genome-scale metabolic model of Ralstonia solanacearum (strain Po82): 3 reactions and 3 genes.
The model assigns no subsystems; reactions are grouped by the KEGG pathway of their KEGG reaction, so a group may be only a fragment of its pathway. Arrows are two-way because the pipeline did not curate directions.

1. L-Valine:2-oxoglutarate aminotransferase, EC 2.6.1.42, 2.6.1.6
   3-methyl-2-oxobutanoate + L-glutamate ⇌ L-valine zwitterion + 2-oxoglutarate  (intracellular)
   Genes: RSPO_c02796 or RSPO_m00526 or RSPO_c02030
   KEGG R01214

2. L-Isoleucine:2-oxoglutarate aminotransferase, EC 2.6.1.42, 2.6.1.67
   2-oxoglutarate + L-isoleucine zwitterion ⇌ (S)-3-methyl-2-oxovalerate + L-glutamate  (intracellular)
   Genes: RSPO_c02796 or RSPO_m00526
   KEGG R02199

3. L-Leucine:2-oxoglutarate aminotransferase, EC 2.6.1.42, 2.6.1.6, 2.6.1.67
   4-methyl-2-oxopentanoate + L-glutamate ⇌ L-leucine zwitterion + 2-oxoglutarate  (intracellular)
   Genes: RSPO_c02796 or RSPO_m00526
   KEGG R01090

Subsystem: Glucosinolate biosynthesis